One subsystem of AGORA2 Enterococcus faecalis 7330112 3, a genome-scale metabolic model of Enterococcus faecalis 7330112 3, version 2.01: 187 reactions and 126 genes.

reaction | equation | compartment | EC | gene rule | PMID
Demand for ATP, Cytosolic | ATP + H2O -> ADP + H+ + phosphate | cytosol | - | - | -
DNA replication | -> DNA replication | cytosol | - | unknown gene and Q9S_RS10755 and Q9S_RS10840 and Q9S_RS16865 and Q9S_RS10400 and Q9S_RS04345 and Q9S_RS16845 and Q9S_RS12935 and Q9S_RS04470 and unknown gene and Q9S_RS10240 and Q9S_RS16840 and Q9S_RS14545 and Q9S_RS10395 and Q9S_RS10760 and Q9S_RS07000 and Q9S_RS10700 and (Q9S_RS17935 or Q9S_RS15695 or Q9S_RS07765 or Q9S_RS16875 or Q9S_RS0103125 or Q9S_RS18420 or Q9S_RS15645) and (Q9S_RS13830 or Q9S_RS11710) and Q9S_RS16860 and Q9S_RS14550 and Q9S_RS05715 and Q9S_RS05625 | -
Protein biosynthesis | -> Protein biosynthesis | cytosol | - | (Q9S_RS07585 or Q9S_RS06095) and Q9S_RS13300 and Q9S_RS08855 and Q9S_RS17580 and Q9S_RS17830 and Q9S_RS12235 and Q9S_RS17565 and (Q9S_RS12915 or Q9S_RS15440 or Q9S_RS15215 or Q9S_RS09245) and Q9S_RS06895 and Q9S_RS17060 and Q9S_RS14525 and Q9S_RS05525 and Q9S_RS04585 and Q9S_RS11210 and Q9S_RS13680 and Q9S_RS17585 and Q9S_RS14530 and (Q9S_RS05535 or Q9S_RS03995 or Q9S_RS15205 or Q9S_RS05860) and Q9S_RS03900 and Q9S_RS17615 and Q9S_RS16880 and Q9S_RS04355 and Q9S_RS17570 and Q9S_RS17805 and Q9S_RS17500 and Q9S_RS16870 and Q9S_RS17605 and Q9S_RS12510 and Q9S_RS17655 and Q9S_RS17590 and Q9S_RS05930 and Q9S_RS14535 and Q9S_RS13605 and Q9S_RS12505 and Q9S_RS07365 and Q9S_RS17560 and Q9S_RS07220 and Q9S_RS17530 and Q9S_RS08850 and Q9S_RS13310 and Q9S_RS17595 and Q9S_RS07015 and Q9S_RS14155 and unknown gene and Q9S_RS05175 and Q9S_RS17555 and Q9S_RS07185 and Q9S_RS16890 and Q9S_RS05925 and Q9S_RS13140 and Q9S_RS17535 and Q9S_RS17625 and Q9S_RS07190 and Q9S_RS04610 and Q9S_RS10020 and Q9S_RS07145 and Q9S_RS17505 and Q9S_RS17620 and Q9S_RS05920 and Q9S_RS17660 and Q9S_RS03905 and Q9S_RS13675 and (Q9S_RS09810 or Q9S_RS15000) and Q9S_RS17050 and Q9S_RS17540 and Q9S_RS17550 and Q9S_RS16835 and Q9S_RS04390 and Q9S_RS17670 and Q9S_RS17575 and Q9S_RS17610 and (Q9S_RS17600 or Q9S_RS15220 or Q9S_RS04000) and (Q9S_RS16625 or Q9S_RS17280) and Q9S_RS17545 and Q9S_RS09170 and Q9S_RS17630 and Q9S_RS17650 | -
RNA transcription | -> RNA transcription | cytosol | - | Q9S_RS04465 and Q9S_RS17665 and Q9S_RS10835 and Q9S_RS10665 and Q9S_RS03875 and Q9S_RS12130 and Q9S_RS03870 and unknown gene and Q9S_RS09165 and Q9S_RS16830 and Q9S_RS12125 and Q9S_RS11760 and unknown gene | -
Boundary reactions, cytosol, leaves the system: 2-(Hydroxymethyl)phenol; 4-Hydroxy-benzyl alcohol; 5-deoxyribose; 5-Methylthio-D-ribose; glycolaldehyde; Hydroquinone; Sodium; teichuronic acid (GlcA + GalNac, 45 repeating unit).
Boundary reactions, cytosol, both ways: 4,5-dihydroxy-2,3-pentanedione; Produced biomass; Peptidoglycan polymer (n-1 subunits).
Boundary reactions, extracellular space, both ways: 1,5-Diaminopentane; 2-Oxobutanoate; L-dopa; 4-Aminobenzoate; 4-Amino-5-hydroxymethyl-2-methylpyrimidine; 5-Fluorouracil; 5-Methyltetrahydrofolate; 7-Aminoclonazepam; chenodeoxycholate; Acetate; Acetaldehyde; N-acetyl-D-glucosamine; (R)-Acetoin; Adenine; Adenosine; Adenosylcobalamin; L-alanine; L-alanyl-L-aspartate; L-alanyl-L-glutamine; L-alanyl-L-glutamate; L-alanylglycine; L-alanyl-L-histidine; L-alanyl-L-leucine; L-alanyl-L-threonine; Allantoin; 7-Amino Nitrozepam; L-arabinose; Arbutin; L-arginine; Arsenobetaine; L-asparagine; L-aspartate; (R)-3-hydroxybutyrate; Biotin; calcium(2+); Cob(I)alamin; Cob(II)alamin; Cadmium; cellobiose; L-cysteinylglycine; Chloramphenicol; Choline; Cholate; Choline sulfate; Citrate; Chloride; Carbon dioxide; Co2+; L-Carnitine; cytosine; crotonobetaine; Cu2+; L-cysteine; Clonazepam; Gemcitabine; 2,2-Difluorodeoxyuridine; glycochenodeoxycholate; Dopamine; 2-deoxy-D-ribose; Ethanolamine; Ethanol; 5-Fluorocytosine; Fe2+; Fe3+; Ferrichrome; Folate; Formate; D-Fructose; D-Galactose; galactitol; D-Glucosamine; gamma-butyrobetaine; glycocholate; D-glucose; D-gluconate; L-glutamine; L-glutamate; Glycine; Glycyl-L-asparagine; Glycyl-L-aspartate; glycine betaine; Glycerol; Gly-Cys; Glycyl-L-glutamine; Glycyl-L-glutamate; Glycylleucine; Glycyl-L-methionine; Glycylphenylalanine; Glycylproline; Glycyl-L-tyrosine; Guanine; proton; Water; Hydrogen sulfide; Hg2+; L-histidine; Hypoxanthine; L-isoleucine; potassium; Kestose (2 fru, 1 glc inulin-type fructo-oligosaccharide); Kestopentaose (4 fru, 1 glc inulin-type fructo-oligosaccharide); Kestotetraose (3 fru, 1 glc inulin-type fructo-oligosaccharide); L-lactate; Lactose; L-leucine; L-lysine; L-malate; Maltose; Maltohexaose; maltotriose; D-Mannose; D-Methionine; L-methionine; L-methionyl-L-alanine; L-methionine-R-sulfoxide; L-Methionine Sulfoxide; magnesium; Mn2+; D-Mannitol; Menaquinone 7; Menaquinone 8; Sodium; Nicotinate; Nitrosochloramphenicol; Ammonium; NMN; Nitrite; Nitrate; Nitrazepam, Benzalin, Neozepam; O2; Ornithine; Lead; L-phenylalanine; Protoheme; hydrogenphosphate; (R)-Pantothenate; Diphosphate; L-proline; Putrescine; Pyridoxamine; Pyridoxal; Pyridoxine; Pyruvate; Ubiquinone-8; R406; R788 (Fostamatinib); D-ribose; Riboflavin; Salicin; D-glucitol.
Boundary reactions, extracellular space, both ways: L-serine; sulfate; Spermidine; Succinate; Sucrose; Taurine; taurocholate; taurochenodeoxycholate; 5,6,7,8-Tetrahydrofolate; Thiamin; L-threonine; trimethylamine; Trimethylamine N-oxide; Trehalose; L-tryptophan; Tyramine; L-tyrosine; uracil; Urea; L-valine; Xanthine; Zinc.

Subsystem: Exchange/demand reaction